One subsystem of 55583.0 (lanl/friendlyNets), a genome-scale metabolic model of Dehalobacter restrictus: 9 reactions and 13 genes.
The model file names no subsystems; reactions are grouped by the subsystem or pathway that their identifiers have in BiGG, VMH, KEGG or MetaCyc, so a group may be only a fragment of its pathway.

1. Pyruvate:carbon-dioxide ligase (ADP-forming), EC 6.4.1.1
   ATP + Pyruvate + H2CO3 -> ADP + Phosphate + Oxaloacetate + H+  (cytosol)
   Genes: WP_158208149.1

2. acetyl-CoA:oxaloacetate C-acetyltransferase (thioester-hydrolysing), EC 2.3.3.1, 2.3.3.16, 2.3.3.3
   H2O + Acetyl-CoA + Oxaloacetate -> CoA + H+ + Citrate  (cytosol)
   Genes: WP_158208572.1 or WP_158208615.1

3. citrate hydro-lyase (cis-aconitate-forming), EC 4.2.1.3, 4.2.1.4
   Citrate <-> H2O + cis-Aconitate  (cytosol)
   Genes: WP_019226485.1

4. isocitrate hydro-lyase (cis-aconitate-forming), EC 4.2.1.3
   Isocitrate <-> cis-Aconitate + H2O  (cytosol)
   Genes: WP_019226485.1

5. Succinate:CoA ligase (ADP-forming), EC 6.2.1.5
   ATP + CoA + Succinate -> Succinyl-CoA + ADP + Phosphate  (cytosol)
   Genes: WP_019226677.1 and WP_019226679.1

6. (S)-malate hydro-lyase (fumarate-forming), EC 4.2.1.2
   L-Malate <-> H2O + Fumarate  (cytosol)
   Genes: WP_158208538.1 or WP_158208539.1

7. Isocitrate:NADP+ oxidoreductase (decarboxylating), EC 1.1.1.42
   Isocitrate + NADP <-> NADPH + H+ + Oxalosuccinate  (cytosol)
   Genes: WP_158208279.1

8. oxalosuccinate carboxy-lyase (2-oxoglutarate-forming), EC 1.1.1.42, 4.1.1.-
   Oxalosuccinate + H+ -> 2-Oxoglutarate + CO2  (cytosol)
   Genes: WP_158208279.1

9. 2-oxoglutarate:ferredoxin oxidoreductase (decarboxylating), EC 1.2.7.3
   CoA + 2-Oxoglutarate + 2 Oxidizedferredoxin -> CO2 + H+ + Succinyl-CoA + 2 Reducedferredoxin  (cytosol)
   Genes: WP_019226469.1 or WP_019226466.1 or WP_019226468.1 or WP_019226467.1

Subsystem: Citrate cycle (TCA cycle)